Transport, Peroxisomal in Komagataella phaffii GS115
Subsystem of P. pastoris model iMT1026 v3 (ymorningrock/ferulic-acid-tolerance), a genome-scale metabolic model of Komagataella phaffii GS115. It holds 65 reactions and 4 genes.

1. 3-(4-hydroxyphenyl)pyruvate peroxisomal transport via proton symport
   H+ [cytosol] + 3-(4-Hydroxyphenyl)pyruvate [cytosol] <=> H+ [peroxisome] + 3-(4-Hydroxyphenyl)pyruvate [peroxisome]

2. 4-hydroxy-2-oxoglutarate peroxisomal transport via diffusion
   4-Hydroxy-2-oxoglutarate [cytosol] <=> 4-Hydroxy-2-oxoglutarate [peroxisome]

3. acetylcarnitine transport out of peroxisome
   O-Acetylcarnitine [peroxisome] => O-Acetylcarnitine [cytosol]

4. acetate transport, peroxisomal
   Acetate [cytosol] <=> Acetate [peroxisome]

5. AKG transporter, peroxisome
   2-Oxoglutarate [cytosol] <=> 2-Oxoglutarate [peroxisome]

6. alpha-ketoglutarate/malate transporter into peroxisomes
   2-Oxoglutarate [cytosol] + L-Malate [peroxisome] <=> L-Malate [cytosol] + 2-Oxoglutarate [peroxisome]

7. citrate/malate antiport into peroxisome
   L-Malate [cytosol] + Citrate [peroxisome] <=> L-Malate [peroxisome] + Citrate [cytosol]

8. citrate/isocitrate antiport into peroxisome
   Isocitrate [peroxisome] + Citrate [cytosol] <=> Isocitrate [cytosol] + Citrate [peroxisome]

9. Citrate transport into peroxisomes via diffusion
   Citrate [cytosol] <=> Citrate [peroxisome]

10. malate/oxaloacetate shuttle
   Oxaloacetate [cytosol] + L-Malate [peroxisome] <=> L-Malate [cytosol] + Oxaloacetate [peroxisome]

11. CO2 peroxisomal transport
   CO2 [cytosol] <=> CO2 [peroxisome]

12. carnitine transport into peroxsiome
   Carnitine [cytosol] => Carnitine [peroxisome]

13. acetylcarnitine/carnitine mitochondrial shuttle
   Carnitine [cytosol] + O-Octanoylcarnitine [peroxisome] <=> Carnitine [peroxisome] + O-Octanoylcarnitine [cytosol]

14. cystathione peroxisomal transport
   L-Cystathionine [cytosol] <=> L-Cystathionine [peroxisome]

15. L-erythro-4-hydroxyglutamate peroxisomal transport via diffusion
   L-erythro-4-Hydroxyglutamate [cytosol] <=> L-erythro-4-Hydroxyglutamate [peroxisome]

16. fatty acid peroxisomal transport
   Decanoate [cytosol] => Decanoate [peroxisome]

17. fatty acid peroxisomal transport
   Dodecanoate [cytosol] => Dodecanoate [peroxisome]

18. fatty acid peroxisomal transport
   octanoate [cytosol] => octanoate [peroxisome]

19. glyoxylate transport, peroxisomal
   Glyoxylate [cytosol] <=> Glyoxylate [peroxisome]

20. Homocysteine peroxisomal transport via proton symport
   H+ [cytosol] + L-Homocysteine [cytosol] <=> H+ [peroxisome] + L-Homocysteine [peroxisome]

21. NMN peroxisomal transport via proton symport
   H+ [cytosol] + Nicotinamide D-ribonucleotide [cytosol] <=> H+ [peroxisome] + Nicotinamide D-ribonucleotide [peroxisome]

22. phosphate peroxisomal transport via proton symport
   H+ [cytosol] + Phosphate [cytosol] <=> H+ [peroxisome] + Phosphate [peroxisome]

23. pyruvate peroxisomal transport via proton symport
   H+ [cytosol] + Pyruvate [cytosol] <=> H+ [peroxisome] + Pyruvate [peroxisome]

24. tyrosine mitochondrial transport via proton symport
   H+ [cytosol] + L-Tyrosine [cytosol] <=> H+ [peroxisome] + L-Tyrosine [peroxisome]

25. fatty acid peroxisomal transport via ABC system
   H2O [cytosol] + ATP [cytosol] + Tetradecenoyl-CoA [cytosol] => H+ [cytosol] + Phosphate [cytosol] + ADP [cytosol] + Tetradecenoyl-CoA [peroxisome]
   Genes: PAS_chr3_0822 or PAS_chr2-2_0272

26. fatty acyl-CoA peroxisomal transport via ABC system
   H2O [cytosol] + ATP [cytosol] + Hexadecenoyl-CoA [cytosol] => H+ [cytosol] + Phosphate [cytosol] + ADP [cytosol] + Hexadecenoyl-CoA [peroxisome]
   Genes: PAS_chr3_0822 or PAS_chr2-2_0272

27. oxidized thioredoxin peroxisomal transport via diffusion
   Oxidized thioredoxin [cytosol] <=> Oxidized thioredoxin [peroxisome]

28. reduced thioredoxin peroxisomal transport via diffusion
   Reduced thioredoxin [cytosol] <=> Reduced thioredoxin [peroxisome]

29. coenzyme A transport, peroxisomal
   CoA [cytosol] <=> CoA [peroxisome]

30. D-Alanine transport to perixosome
   D-Alanine [cytosol] <=> D-Alanine [peroxisome]

31. Diphosphate transporter, peroxisome
   Diphosphate [peroxisome] <=> Diphosphate [cytosol]

32. succinate transporter, peroxisome
   Succinate [peroxisome] <=> Succinate [cytosol]

33. Crotonoyl-CoA transport into peroxisomes via diffusion
   Crotonoyl-CoA [peroxisome] <=> Crotonoyl-CoA [cytosol]

34. peroxisomal transport of (9Z,12Z,15Z)-Octadecatrienoyl-CoA
   H2O [cytosol] + ATP [cytosol] + (9Z,12Z,15Z)-Octadecatrienoyl-CoA [cytosol] => H+ [cytosol] + Phosphate [cytosol] + ADP [cytosol] + (9Z,12Z,15Z)-Octadecatrienoyl-CoA [peroxisome]
   Genes: PAS_chr3_0822 or PAS_chr2-2_0272

35. peroxisomal transport of tetracosanoyl-CoA
   H2O [cytosol] + ATP [cytosol] + Tetracosanoyl-CoA [cytosol] => H+ [cytosol] + Phosphate [cytosol] + ADP [cytosol] + Tetracosanoyl-CoA [peroxisome]
   Genes: PAS_chr3_0822 or PAS_chr2-2_0272

36. peroxisomal transport of hexacosanoyl-CoA
   H2O [cytosol] + ATP [cytosol] + Hexacosanoyl-CoA [cytosol] => H+ [cytosol] + Phosphate [cytosol] + ADP [cytosol] + Hexacosanoyl-CoA [peroxisome]
   Genes: PAS_chr3_0822 or PAS_chr2-2_0272

37. aspartate-glutamate peroxisomal shuttle
   L-Aspartate [cytosol] + L-Glutamate [peroxisome] <=> L-Glutamate [cytosol] + L-Aspartate [peroxisome]

38. carnitine-acetylcarnitine carrier, peroxisomal
   Carnitine [cytosol] + O-Acetylcarnitine [peroxisome] => O-Acetylcarnitine [cytosol] + Carnitine [peroxisome]

39. ammonia peroxisomal transport
   Ammonium [cytosol] <=> Ammonium [peroxisome]

40. fatty acyl-CoA peroxisomal transport via ABC system
   H2O [cytosol] + ATP [cytosol] + Octadecynoyl-CoA [cytosol] => H+ [cytosol] + Phosphate [cytosol] + ADP [cytosol] + Octadecynoyl-CoA [peroxisome]
   Genes: PAS_chr3_0822 or PAS_chr2-2_0272

41. Methanol peroxisomal transport
   Methanol [cytosol] <=> Methanol [peroxisome]

42. oxygen peroxisomal transport
   Oxygen [peroxisome] <=> Oxygen [cytosol]

43. AMP/ATP transporter, peroxisomal
   ATP [cytosol] + AMP [peroxisome] + H+ [peroxisome] => H+ [cytosol] + AMP [cytosol] + ATP [peroxisome]
   Genes: PAS_chr4_0347 or PAS_chr4_0122

44. ADP/ATP transporter, peroxisomal
   ATP [cytosol] + H+ [peroxisome] + ADP [peroxisome] => H+ [cytosol] + ADP [cytosol] + ATP [peroxisome]
   Genes: PAS_chr4_0347 or PAS_chr4_0122

45. fatty acid peroxisomal transport via ABC system
   H2O [cytosol] + ATP [cytosol] + Tetradecanoyl-CoA [cytosol] => H+ [cytosol] + Phosphate [cytosol] + ADP [cytosol] + Tetradecanoyl-CoA [peroxisome]
   Genes: PAS_chr3_0822 or PAS_chr2-2_0272

46. fatty acyl-CoA peroxisomal transport via ABC system
   H2O [cytosol] + ATP [cytosol] + Palmitoyl-CoA [cytosol] => H+ [cytosol] + Phosphate [cytosol] + ADP [cytosol] + Palmitoyl-CoA [peroxisome]
   Genes: PAS_chr3_0822 or PAS_chr2-2_0272

47. fatty acyl-CoA transport via ABC system
   H2O [cytosol] + ATP [cytosol] + Stearoyl-CoA [cytosol] => H+ [cytosol] + Phosphate [cytosol] + ADP [cytosol] + Stearoyl-CoA [peroxisome]
   Genes: PAS_chr3_0822 or PAS_chr2-2_0272

48. fatty acyl-CoA peroxisomal transport via ABC system
   H2O [cytosol] + ATP [cytosol] + Octadecenoyl-CoA [cytosol] => H+ [cytosol] + Phosphate [cytosol] + ADP [cytosol] + Octadecenoyl-CoA [peroxisome]
   Genes: PAS_chr3_0822 or PAS_chr2-2_0272

49. H2O transport, peroxisomal
   H2O [cytosol] <=> H2O [peroxisome]

50. Dihydroxyacetone peroxisomal transport
   Dihydroxyacetone [peroxisome] <=> Dihydroxyacetone [cytosol]

51. Glyceraldehyde 3-phosphate peroxisomal transport
   Glyceraldehyde 3-phosphate [peroxisome] <=> Glyceraldehyde 3-phosphate [cytosol]

52. formaldehyde peroxisomal transport
   Formaldehyde [peroxisome] <=> Formaldehyde [cytosol]

53. xylulose-5-phosphate transport
   D-Xylulose 5-phosphate [cytosol] <=> D-Xylulose 5-phosphate [peroxisome]

54. peroxisomal transport of eicosanoyl-CoA
   H2O [cytosol] + ATP [cytosol] + Eicosanoyl-CoA [cytosol] => H+ [cytosol] + Phosphate [cytosol] + ADP [cytosol] + Eicosanoyl-CoA [peroxisome]
   Genes: PAS_chr3_0822 or PAS_chr2-2_0272

55. peroxisomal transport of docosanoyl-CoA
   H2O [cytosol] + ATP [cytosol] + Docosanoyl-CoA [cytosol] => H+ [cytosol] + Phosphate [cytosol] + ADP [cytosol] + Docosanoyl-CoA [peroxisome]
   Genes: PAS_chr3_0822 or PAS_chr2-2_0272

56. Dihydroxyacetone phosphate transport from peroxisomes
   Dihydroxyacetone phosphate [peroxisome] <=> Dihydroxyacetone phosphate [cytosol]

57. Tetradecanoate transport out of peroxisome
   tetradecanoate [peroxisome] => tetradecanoate [cytosol]

58. Tetradecenoate transport out of peroxisome
   tetradecenoate [peroxisome] => tetradecenoate [cytosol]

59. Hexadecanoate transport out of peroxisome
   Hexadecanoate [peroxisome] => Hexadecanoate [cytosol]

60. Hexadecenoate transport out of peroxisome
   Hexadecenoate [peroxisome] => Hexadecenoate [cytosol]

61. Octadecanoate transport out of peroxisome
   octadecanoate [peroxisome] => octadecanoate [cytosol]

62. Octadecenoate transport out of peroxisome
   octadecenoate [peroxisome] => octadecenoate [cytosol]

63. Octadecadienoate transport out of peroxisome
   octadecadienoate [peroxisome] => octadecadienoate [cytosol]

64. Octadecadienoate transport out of peroxisome
   (9Z,12Z,15Z)-Octadecatrienoic acid [peroxisome] => (9Z,12Z,15Z)-Octadecatrienoic acid [cytosol]

65. Hexacosanoate transport out of peroxisome
   hexacosanoate [peroxisome] => hexacosanoate [cytosol]

Genes: PAS_chr3_0822, PAS_chr2-2_0272, PAS_chr4_0347, PAS_chr4_0122